blankName (saracardoso/Metabolic_Models): Starch and sucrose metabolism
Organism: Homo sapiens
38 reactions and 31 genes.

1. MAR04122, EC 1.1.1.22
   H2O + 2 NAD+ + UDP-glucose -> 3 H+ + 2 NADH + UDP-glucuronate  (cytosol)
   Genes: UGDH
   Evidence: PMID 9737970, 9850599

2. MAR04837, EC 3.2.1.28
   H2O + trehalose -> 2 glucose  (extracellular)
   Genes: TREH or PGGHG
   Evidence: PMID 5125320, 8222277, 8773341, 9427547 Closed in the default model.

3. MAR09727, EC 2.4.1.11
   UDP-glucose -> H+ + UDP + glycogen  (cytosol)
   Genes: GYS1 or GYS2 or PPP1R3C or PPP1R3B Closed in the default model.

4. MAR08568, EC 3.2.1.1
   H2O + maltodecaose -> fructose + maltononaose  (cytosol)
   Genes: LYZL1 or AMY1B or AMY1C or AMY1A or AMY2B or AMY2A Closed in the default model.

5. MAR08570, EC 3.2.1.1
   2 H2O + maltononaose -> 2 fructose + maltoheptaose  (cytosol)
   Genes: LYZL1 or AMY1B or AMY1C or AMY1A or AMY2B or AMY2A Closed in the default model.

6. MAR08572, EC 3.2.1.1
   H2O + maltoheptaose -> fructose + maltohexaose  (cytosol)
   Genes: LYZL1 or AMY1B or AMY1C or AMY1A or AMY2B or AMY2A Closed in the default model.

7. MAR08574, EC 3.2.1.1
   H2O + maltohexaose -> fructose + maltopentaose  (cytosol)
   Genes: LYZL1 or AMY1B or AMY1C or AMY1A or AMY2B or AMY2A Closed in the default model.

8. MAR08576, EC 3.2.1.1
   H2O + maltopentaose -> fructose + maltotetraose  (cytosol)
   Genes: LYZL1 or AMY1B or AMY1C or AMY1A or AMY2B or AMY2A Closed in the default model.

9. MAR08578, EC 3.2.1.1
   H2O + maltotetraose -> fructose + maltotriose  (cytosol)
   Genes: LYZL1 or AMY1B or AMY1C or AMY1A or AMY2B or AMY2A

10. MAR08591, EC 3.2.1.20
   H2O + maltotriose -> glucose + maltose  (cytosol)
   Genes: GANC or MGAM

11. MAR08582, EC 3.2.1.1
   H2O + maltose -> 2 fructose  (cytosol)
   Genes: LYZL1 or AMY1B or AMY1C or AMY1A or AMY2B or AMY2A Closed in the default model.

12. MAR08587, EC 3.2.1.20
   H2O + maltose -> 2 glucose  (cytosol)
   Genes: GANC or MGAM Closed in the default model.

13. MAR08580, EC 3.2.1.1
   H2O + maltotriose -> fructose + maltose  (cytosol)
   Genes: LYZL1 or AMY1B or AMY1C or AMY1A or AMY2B or AMY2A Closed in the default model.

14. MAR08569, EC 3.2.1.1
   H2O + maltodecaose -> glucose + maltononaose  (extracellular)
   Genes: LYZL1 or AMY1B or AMY1C or AMY1A or AMY2B or AMY2A Closed in the default model.

15. MAR08571, EC 3.2.1.1
   2 H2O + maltononaose -> 2 glucose + maltoheptaose  (extracellular)
   Genes: LYZL1 or AMY1B or AMY1C or AMY1A or AMY2B or AMY2A Closed in the default model.

16. MAR08573, EC 3.2.1.1
   H2O + maltoheptaose -> glucose + maltohexaose  (extracellular)
   Genes: LYZL1 or AMY1B or AMY1C or AMY1A or AMY2B or AMY2A Closed in the default model.

17. MAR08575, EC 3.2.1.1
   H2O + maltohexaose -> glucose + maltopentaose  (extracellular)
   Genes: LYZL1 or AMY1B or AMY1C or AMY1A or AMY2B or AMY2A Closed in the default model.

18. MAR08577, EC 3.2.1.1
   H2O + maltopentaose -> glucose + maltotetraose  (extracellular)
   Genes: LYZL1 or AMY1B or AMY1C or AMY1A or AMY2B or AMY2A Closed in the default model.

19. MAR08579, EC 3.2.1.1
   H2O + maltotetraose -> glucose + maltotriose  (extracellular)
   Genes: LYZL1 or AMY1B or AMY1C or AMY1A or AMY2B or AMY2A Closed in the default model.

20. MAR08581, EC 3.2.1.1
   H2O + maltotriose -> glucose + maltose  (extracellular)
   Genes: LYZL1 or AMY1B or AMY1C or AMY1A or AMY2B or AMY2A Closed in the default model.

21. MAR03989, EC 3.2.1.20
   H2O + maltose -> 2 glucose  (extracellular)
   Genes: CAPN3 or GAA or GANC or MGAM
   Evidence: PMID 1885588, 2141837, 3128290, 6362728, 7358666

22. MAR08592, EC 3.2.1.20
   H2O + maltotriose -> glucose + maltose  (lysosome)
   Genes: GAA

23. MAR08589, EC 3.2.1.20
   H2O + maltose -> 2 glucose  (lysosome)
   Genes: GAA

24. MAR08583, EC 3.2.1.3
   8 H2O + starch structure 1 -> 8 glucose + starch structure 2  (extracellular)
   Genes: MGAM Closed in the default model.

25. MAR08584, EC 3.2.1.10
   H2O + starch structure 2 -> glucose + maltose  (extracellular)
   Genes: SI Closed in the default model.

26. Alpha-Amylase, Extracellular (Glygn2 -> Glygn4) (MAR00072), EC 3.2.1.1
   8 H2O + glycogenin G4G7 -> 8 glucose + Glycogen, Structure 4 (Glycogenin-1,6-{2[1,4-Glc], [1,4-Glc]})  (extracellular)
   Genes: (SLC7A9 and SLC3A1) or SLC3A2 or AMY1B or AMY1C or AMY1A or AMY2B or AMY2A Closed in the default model.

27. Oligo-1, 6-Glucosidase (Glygn4 -> Glygn5), Extracellular (MAR01560), EC 3.2.1.10
   H2O + Glycogen, Structure 4 (Glycogenin-1,6-{2[1,4-Glc], [1,4-Glc]}) -> glucose + Glycogen, Structure 5 (Glycogenin-2[1,4-Glc])  (extracellular)
   Genes: SI Closed in the default model.

28. Alpha, Alpha-Trehalase (MAR01812), EC 3.2.1.28
   H2O + trehalose -> 2 glucose  (cytosol)
   Genes: TREH or PGGHG Closed in the default model.

29. UDPglucose Pyrophosphohydrolase (MAR02021), EC 3.6.1.45
   H2O + UDP-glucose -> 2 H+ + UMP + glucose-1-phosphate  (extracellular)
   Genes: ENPP3 or ENPP1
   Evidence: PMID 11579996, 11946484, 12429023, 12846830, 1315502, 2822037, 2848456, 3001038, 4403504, 7532398, 7860751, 8001561

30. MAR05395, EC 2.4.1.186
   glycogenin + 8 UDP-glucose -> glycogenin G8 + 8 H+ + 8 UDP  (cytosol)
   Genes: GYG2 or GYG1
   Evidence: PMID 12133002, 4475632, 5810070 Closed in the default model.

31. MAR05396, EC 2.4.1.11
   glycogenin G8 + 3 UDP-glucose -> glycogenin G11 + 3 H+ + 3 UDP  (cytosol)
   Genes: GYG2 or GYS1 or GYS2 or GYG1
   Evidence: PMID 12133002, 4475632, 5810070 Closed in the default model.

32. MAR05397, EC 2.4.1.18
   glycogenin G11 -> glycogenin G4G7  (cytosol)
   Genes: GBE1
   Evidence: PMID 12133002, 4475632, 5810070 Closed in the default model.

33. MAR05398, EC 2.4.1.1
   glycogenin G4G7 + 3 Pi -> 3 glucose-1-phosphate + glycogenin G4G4  (cytosol)
   Genes: PYGM or PYGL or PYGB
   Evidence: PMID 12133002, 4475632, 5810070 Closed in the default model.

34. MAR08585, EC 2.7.1.106
   1,3-bisphospho-D-glycerate + glucose-1-phosphate -> 3-phospho-D-glycerate + glucose-1,6-bisphosphate  (cytosol)
   Genes: PGM2L1

35. MAR05399, EC 2.4.1.25
   glycogenin G4G4 -> glycogenin G7G1  (cytosol)
   Genes: AGL
   Evidence: PMID 12133002, 4475632, 5810070 Closed in the default model.

36. MAR05400, EC 3.2.1.33
   glycogenin G7G1 + H2O -> glucose + glycogenin G7  (cytosol)
   Genes: AGL
   Evidence: PMID 12133002, 4475632, 5810070 Closed in the default model.

37. MAR05401, EC 2.4.1.1
   glycogenin G7 + 7 Pi -> 7 glucose-1-phosphate + glycogenin  (cytosol)
   Genes: PYGM or PYGL or PYGB
   Evidence: PMID 12133002, 4475632, 5810070 Closed in the default model.

38. Glycogen Debranching Enzyme (MAR01380), EC 3.2.1.33
   glycogenin G4G4 + H2O -> glucose + glycogenin G7  (cytosol)
   Genes: AGL
   Evidence: PMID 1374391 Closed in the default model.

Genes: CAPN3, GAA, GANC, MGAM, UGDH, TREH, PGGHG, GYG2, GYG1, GYS1, GYS2, PPP1R3C, PPP1R3B, GBE1, PYGM, PYGL, PYGB, AGL, LYZL1, AMY1B, AMY1C, AMY1A, AMY2B, AMY2A, SI, PGM2L1, SLC7A9, SLC3A1, SLC3A2, ENPP3, ENPP1